One subsystem of C_beijerinckii_791 (DriesClose/Validation-PaRMMoSaHN), a genome-scale metabolic model of an organism or community that the file does not name: 34 reactions and 16 genes.

1. D-Fructose 1-phosphate D-glyceraldehyde-3-phosphate-lyase, EC 4.1.2.13, 4.1.2.7
   D-fructose-1-phosphate <-> Glycerone-phosphate + D-Glyceraldehyde  (cytosol)
   Genes: HFBJIN_09820 or HFBJIN_15810 or HFBJIN_23135

2. D-fructose-1,6-bisphosphate D-glyceraldehyde-3-phosphate-lyase (glycerone-phosphate-forming), EC 4.1.2.13, 4.1.2.7
   D-fructose-1,6-bisphosphate <-> Glycerone-phosphate + Glyceraldehyde3-phosphate  (cytosol)
   Genes: HFBJIN_09820 or HFBJIN_15810 or HFBJIN_23135

3. Sedoheptulose 1,7-bisphosphate D-glyceraldehyde-3-phosphate-lyase, EC 4.1.2.13, 4.1.2.7
   Sedoheptulose 1,7-bisphosphate <-> Glycerone-phosphate + D-Erythrose4-phosphate  (cytosol)
   Genes: HFBJIN_09820 or HFBJIN_15810 or HFBJIN_23135

4. beta-D-fructose-1,6-bisphosphate D-glyceraldehyde-3-phosphate-lyase (glycerone-phosphate-forming), EC 4.1.2.13, 4.1.2.7
   1,6-di-O-phosphonato-beta-D-fructofuranose <-> Glycerone-phosphate + Glyceraldehyde3-phosphate  (cytosol)
   Genes: HFBJIN_09820 or HFBJIN_15810 or HFBJIN_23135

5. D-Fructose 6-phosphate:D-glyceraldehyde-3-phosphate glycolaldehyde transferase, EC 2.2.1.1
   D-fructose-6-phosphate + Glyceraldehyde3-phosphate <-> D-Xylulose5-phosphate + D-Erythrose4-phosphate  (cytosol)
   Genes: HFBJIN_12430 or HFBJIN_22695 or HFBJIN_23575

6. D-Ribulose-5-phosphate 3-epimerase, EC 5.1.3.1
   D-Ribulose5-phosphate <-> D-Xylulose5-phosphate  (cytosol)
   Genes: HFBJIN_03000 or HFBJIN_06495

7. Sedoheptulose-7-phosphate:D-glyceraldehyde-3-phosphate glycolaldehyde transferase, EC 2.2.1.1
   Glyceraldehyde3-phosphate + Sedoheptulose7-phosphate <-> ribose-5-phosphate + D-Xylulose5-phosphate  (cytosol)
   Genes: HFBJIN_12430 or HFBJIN_22695 or HFBJIN_23575

8. D-ribose-5-phosphate aldose-ketose-isomerase, EC 5.3.1.6
   ribose-5-phosphate <-> D-Ribulose5-phosphate  (cytosol)
   Genes: HFBJIN_12335

9. D-ribose-5-phosphate aldose-ketose-isomerase, EC 5.3.1.6
   alpha-D-Ribose 5-phosphate <-> D-Ribulose5-phosphate  (cytosol)
   Genes: HFBJIN_12335

10. sedoheptulose-7-phosphate:D-glyceraldehyde-3-phosphate glycolaldehydetransferase, EC 2.2.1.1
   ribose-5-phosphate + Aminofructose 6-phosphate <-> Sedoheptulose7-phosphate + Iminoerythrose 4-phosphate  (cytosol)
   Genes: HFBJIN_12430 or HFBJIN_22695 or HFBJIN_23575

11. sedoheptulose-7-phosphate:D-glyceraldehyde-3-phosphate glyceronetransferase, EC 2.2.1.2
   Glyceraldehyde3-phosphate + Sedoheptulose7-phosphate <-> D-fructose-6-phosphate + D-Erythrose4-phosphate  (cytosol)
   Genes: HFBJIN_01805 or HFBJIN_12425 or HFBJIN_22700 or HFBJIN_23580

12. ATP:D-fructose-6-phosphate 1-phosphotransferase, EC 2.7.1.11
   ATP + D-fructose-6-phosphate -> H+ + ADP + D-fructose-1,6-bisphosphate  (cytosol)
   Genes: HFBJIN_05430 or HFBJIN_24675

13. CTP:D-fructose-6-phosphate 1-phosphotransferase, EC 2.7.1.11
   CTP + D-fructose-6-phosphate -> H+ + CDP + D-fructose-1,6-bisphosphate  (cytosol)
   Genes: HFBJIN_05430 or HFBJIN_24675

14. UTP:D-fructose-6-phosphate 1-phosphotransferase, EC 2.7.1.11
   UTP + D-fructose-6-phosphate -> H+ + UDP + D-fructose-1,6-bisphosphate  (cytosol)
   Genes: HFBJIN_05430 or HFBJIN_24675

15. ITP:D-fructose-6-phosphate 1-phosphotransferase, EC 2.7.1.11
   ITP + D-fructose-6-phosphate -> H+ + IDP + D-fructose-1,6-bisphosphate  (cytosol)
   Genes: HFBJIN_05430 or HFBJIN_24675

16. beta-D-Fructose 6-phosphate:D-glyceraldehyde-3-phosphate glycolaldehyde transferase, EC 2.2.1.1
   Glyceraldehyde3-phosphate + 6-O-phosphonato-beta-D-fructofuranose <-> D-Xylulose5-phosphate + D-Erythrose4-phosphate  (cytosol)
   Genes: HFBJIN_12430 or HFBJIN_22695 or HFBJIN_23575

17. D-xylulose-5-phosphate:thiamin diphosphate glycolaldehydetransferase, EC 2.2.1.1
   TPP + D-Xylulose5-phosphate <-> Glyceraldehyde3-phosphate + 2-(1,2-Dihydroxyethyl)-TPP  (cytosol)
   Genes: HFBJIN_12430 or HFBJIN_22695 or HFBJIN_23575

18. Sedoheptulose-7-phosphate:D-glyceraldehyde-3-phosphate glycolaldehyde transferase, EC 2.2.1.1
   Glyceraldehyde3-phosphate + Sedoheptulose7-phosphate <-> D-Xylulose5-phosphate + alpha-D-Ribose 5-phosphate  (cytosol)
   Genes: HFBJIN_12430 or HFBJIN_22695 or HFBJIN_23575

19. sedoheptulose-7-phosphate:D-glyceraldehyde-3-phosphate glycolaldehydetransferase, EC 2.2.1.1
   Aminofructose 6-phosphate + alpha-D-Ribose 5-phosphate <-> Sedoheptulose7-phosphate + Iminoerythrose 4-phosphate  (cytosol)
   Genes: HFBJIN_12430 or HFBJIN_22695 or HFBJIN_23575

20. ATP:Sedoheptulose 7-phosphate 1-phosphotransferase, EC 2.7.1.11
   ATP + Sedoheptulose7-phosphate -> H+ + ADP + Sedoheptulose 1,7-bisphosphate  (cytosol)
   Genes: HFBJIN_05430 or HFBJIN_24675

21. CTP:Sedoheptulose 7-phosphate 1-phosphotransferase, EC 2.7.1.11
   CTP + Sedoheptulose7-phosphate -> H+ + CDP + Sedoheptulose 1,7-bisphosphate  (cytosol)
   Genes: HFBJIN_05430 or HFBJIN_24675

22. UTP:Sedoheptulose 7-phosphate 1-phosphotransferase, EC 2.7.1.11
   UTP + Sedoheptulose7-phosphate -> H+ + UDP + Sedoheptulose 1,7-bisphosphate  (cytosol)
   Genes: HFBJIN_05430 or HFBJIN_24675

23. ITP:Sedoheptulose 7-phosphate 1-phosphotransferase, EC 2.7.1.11
   ITP + Sedoheptulose7-phosphate -> H+ + IDP + Sedoheptulose 1,7-bisphosphate  (cytosol)
   Genes: HFBJIN_05430 or HFBJIN_24675

24. D-Sedoheptulose-7-phosphate:thiamin diphosphate glycolaldehydetransferase, EC 2.2.1.1
   TPP + Sedoheptulose7-phosphate <-> ribose-5-phosphate + 2-(1,2-Dihydroxyethyl)-TPP  (cytosol)
   Genes: HFBJIN_12430 or HFBJIN_22695 or HFBJIN_23575

25. D-Sedoheptulose-7-phosphate:thiamin diphosphate glycolaldehydetransferase, EC 2.2.1.1
   TPP + Sedoheptulose7-phosphate <-> 2-(1,2-Dihydroxyethyl)-TPP + alpha-D-Ribose 5-phosphate  (cytosol)
   Genes: HFBJIN_12430 or HFBJIN_22695 or HFBJIN_23575

26. ATP:D-tagatose-6-phosphate 1-phosphotransferase, EC 2.7.1.11
   ATP + D-Tagatose 6-phosphate -> H+ + ADP + D-Tagatose 1,6-biphosphate  (cytosol)
   Genes: HFBJIN_05430 or HFBJIN_09520 or HFBJIN_24675

27. CTP:D-Tagatose 6-phosphate 1-phosphotransferase, EC 2.7.1.11
   CTP + D-Tagatose 6-phosphate -> H+ + CDP + D-Tagatose 1,6-biphosphate  (cytosol)
   Genes: HFBJIN_05430 or HFBJIN_24675

28. UTP:D-Tagatose 6-phosphate 1-phosphotransferase, EC 2.7.1.11
   UTP + D-Tagatose 6-phosphate -> H+ + UDP + D-Tagatose 1,6-biphosphate  (cytosol)
   Genes: HFBJIN_05430 or HFBJIN_24675

29. ITP:D-Tagatose 6-phosphate 1-phosphotransferase, EC 2.7.1.11
   ITP + D-Tagatose 6-phosphate -> H+ + IDP + D-Tagatose 1,6-biphosphate  (cytosol)
   Genes: HFBJIN_05430 or HFBJIN_24675

30. CTP:D-fructose-6-phosphate 1-phosphotransferase, EC 2.7.1.11
   CTP + 6-O-phosphonato-beta-D-fructofuranose -> H+ + CDP + 1,6-di-O-phosphonato-beta-D-fructofuranose  (cytosol)
   Genes: HFBJIN_05430 or HFBJIN_24675

31. UTP:D-fructose-6-phosphate 1-phosphotransferase, EC 2.7.1.11
   UTP + 6-O-phosphonato-beta-D-fructofuranose -> H+ + UDP + 1,6-di-O-phosphonato-beta-D-fructofuranose  (cytosol)
   Genes: HFBJIN_05430 or HFBJIN_24675

32. ITP:D-fructose-6-phosphate 1-phosphotransferase, EC 2.7.1.11
   ITP + 6-O-phosphonato-beta-D-fructofuranose -> H+ + IDP + 1,6-di-O-phosphonato-beta-D-fructofuranose  (cytosol)
   Genes: HFBJIN_05430 or HFBJIN_24675

33. ATP:D-fructose-6-phosphate 1-phosphotransferase, EC 2.7.1.11
   ATP + 6-O-phosphonato-beta-D-fructofuranose -> H+ + ADP + 1,6-di-O-phosphonato-beta-D-fructofuranose  (cytosol)
   Genes: HFBJIN_05430 or HFBJIN_24675

34. Ribulose Phosphate 3 Epimerase, EC 5.1.3.1
   L-ribulose-5-phosphate <-> L-Xylulose 5-phosphate  (cytosol)
   Genes: HFBJIN_03000 or HFBJIN_06495

Genes: HFBJIN_05430, HFBJIN_24675, HFBJIN_12335, HFBJIN_12430, HFBJIN_22695, HFBJIN_23575, HFBJIN_09820, HFBJIN_15810, HFBJIN_23135, HFBJIN_03000, HFBJIN_06495, HFBJIN_01805, HFBJIN_12425, HFBJIN_22700, HFBJIN_23580, HFBJIN_09520

Subsystem: formaldehyde assimilation II (assimilatory RuMP Cycle)